Cardiolipin Biosynthesis CL(18:1(11Z)/20:4(5Z,8Z,11Z,14Z)/22:6(4Z,7Z,10Z,13Z,16Z,19Z)/22:6(4Z,7Z,10Z,13Z,16Z,19Z)) (SMP0070652, PW071668)

Organism: Mus musculus
Category: Metabolic

Description
Cardiolipin (CL) is an important component of the inner mitochondrial membrane where it constitutes about 20% of the total lipid composition. It is essential for the optimal function of numerous enzymes that are involved in mitochondrial energy metabolism (Wikipedia). Cardiolipin biosynthesis occurs mainly in the mitochondria, but there also exists an alternative synthesis route for CDP-diacylglycerol that takes place in the endoplasmic reticulum. This second route may supplement this pathway. All membrane-localized enzymes are coloured dark green in the image. First, dihydroxyacetone phosphate (or glycerone phosphate) from glycolysis is used by the cytosolic enzyme glycerol-3-phosphate dehydrogenase [NAD(+)] to synthesize sn-glycerol 3-phosphate. Second, the mitochondrial outer membrane enzyme glycerol-3-phosphate acyltransferase esterifies an acyl-group to the sn-1 position of sn-glycerol 3-phosphate to form 1-acyl-sn-glycerol 3-phosphate (lysophosphatidic acid or LPA). Third, the enzyme 1-acyl-sn-glycerol-3-phosphate acyltransferase converts LPA into phosphatidic acid (PA or 1,2-diacyl-sn-glycerol 3-phosphate) by esterifying an acyl-group to the sn-2 position of the glycerol backbone. PA is then transferred to the inner mitochondrial membrane to continue cardiolipin synthesis. Fourth, magnesium-dependent phosphatidate cytidylyltransferase catalyzes the conversion of PA into CDP-diacylglycerol. Fifth, CDP-diacylglycerol--glycerol-3-phosphate 3-phosphatidyltransferase synthesizes phosphatidylglycerophosphate (PGP). Sixth, phosphatidylglycerophosphatase and protein-tyrosine phosphatase dephosphorylates PGP to form phosphatidylglycerol (PG). Last, cardiolipin synthase catalyzes the synthesis of cardiolipin by transferring a phosphatidyl group from a second CDP-diacylglycerol to PG. It requires a divalent metal cation cofactor.

Steps
1. NADH + Dihydroxyacetone phosphate + Hydrogen Ion => NAD + Glycerol 3-phosphate; catalysed by Glycerol-3-phosphate dehydrogenase [NAD(+)], cytoplasmic (Gpd1)
2. Glycerol 3-phosphate + cis-Vaccenoyl-CoA => Coenzyme A + LPA(18:1(11Z)/0:0); catalysed by Glycerol-3-phosphate acyltransferase 1, mitochondrial (Gpam)
3. Arachidonyl-CoA + LPA(18:1(11Z)/0:0) => Coenzyme A + PA(18:1(11Z)/20:4(5Z,8Z,11Z,14Z)); catalysed by 1-acyl-sn-glycerol-3-phosphate acyltransferase epsilon (Agpat5)
4. Transport: PA(18:1(11Z)/20:4(5Z,8Z,11Z,14Z)) [Mitochondrial Outer Membrane] => PA(18:1(11Z)/20:4(5Z,8Z,11Z,14Z)) [Mitochondrial Inner Membrane]
5. Cytidine triphosphate + PA(18:1(11Z)/20:4(5Z,8Z,11Z,14Z)) => CDP-DG(18:1(11Z)/20:4(5Z,8Z,11Z,14Z)) + Pyrophosphate; catalysed by Phosphatidate cytidylyltransferase 2 (Cds2); EC 2.7.7.41
6. CDP-DG(18:1(11Z)/20:4(5Z,8Z,11Z,14Z)) + Glycerol 3-phosphate => Cytidine monophosphate + PGP(18:1(11Z)/20:4(5Z,8Z,11Z,14Z)); catalysed by CDP-diacylglycerol--glycerol-3-phosphate 3-phosphatidyltransferase, mitochondrial (Pgs1); EC 2.7.8.5
7. Water + PGP(18:1(11Z)/20:4(5Z,8Z,11Z,14Z)) => PG(18:1(11Z)/20:4(5Z,8Z,11Z,14Z)) + Phosphate; catalysed by Phosphatidylglycerophosphatase and protein-tyrosine phosphatase 1 (Ptpmt1)
8. PG(18:1(11Z)/20:4(5Z,8Z,11Z,14Z)) + CDP-DG(22:6(4Z,7Z,10Z,13Z,16Z,19Z)/22:6(4Z,7Z,10Z,13Z,16Z,19Z)) => Cytidine monophosphate + CL(18:1(11Z)/20:4(5Z,8Z,11Z,14Z)/22:6(4Z,7Z,10Z,13Z,16Z,19Z)/22:6(4Z,7Z,10Z,13Z,16Z,19Z)); catalysed by Cardiolipin synthase (CMP-forming) (Crls1)

Linked pathways
Glycolysis via Dihydroxyacetone phosphate

Proteins
Glycerol-3-phosphate acyltransferase 1, mitochondrial (Gpam, Q61586); Phosphatidylglycerophosphatase and protein-tyrosine phosphatase 1 (Ptpmt1, Q66GT5); CDP-diacylglycerol--glycerol-3-phosphate 3-phosphatidyltransferase, mitochondrial (Pgs1, Q8BHF7); Phosphatidate cytidylyltransferase 2 (Cds2, Q99L43); 1-acyl-sn-glycerol-3-phosphate acyltransferase epsilon (Agpat5, Q9D1E8); Cardiolipin synthase (CMP-forming) (Crls1, Q80ZM8); Glycerol-3-phosphate dehydrogenase [NAD(+)], cytoplasmic (Gpd1, P13707)

Metabolites
Arachidonyl-CoA; CDP-DG(18:1(11Z)/20:4(5Z,8Z,11Z,14Z)); CDP-DG(22:6(4Z,7Z,10Z,13Z,16Z,19Z)/22:6(4Z,7Z,10Z,13Z,16Z,19Z)); CL(18:1(11Z)/20:4(5Z,8Z,11Z,14Z)/22:6(4Z,7Z,10Z,13Z,16Z,19Z)/22:6(4Z,7Z,10Z,13Z,16Z,19Z)); Coenzyme A; Cytidine monophosphate; Cytidine triphosphate; Dihydroxyacetone phosphate; Glycerol 3-phosphate; Hydrogen Ion; LPA(18:1(11Z)/0:0); NAD; NADH; PA(18:1(11Z)/20:4(5Z,8Z,11Z,14Z)); PG(18:1(11Z)/20:4(5Z,8Z,11Z,14Z)); PGP(18:1(11Z)/20:4(5Z,8Z,11Z,14Z)); Phosphate; Pyrophosphate; Water; cis-Vaccenoyl-CoA